One subsystem of Path2Models BMID000000140524, a genome-scale metabolic model of Chitinophaga pinensis (strain ATCC 43595 / DSM 2588 / NCIB 11800 / UQM 2034): 20 reactions and 44 genes.
The model assigns no subsystems; reactions are grouped by the KEGG pathway of their KEGG reaction, so a group may be only a fragment of its pathway. Arrows are two-way because the pipeline did not curate directions.

- D-fructofuranose 1,6-bisphosphate(4-) <=> D-glyceraldehyde 3-phosphate + glycerone phosphate in the intracellular. D-fructose-1,6-bisphosphate D-glyceraldehyde-3-phosphate-lyase (glycerone-phosphate-forming) (EC 4.1.2.13), encoded by Cpin_2203 or Cpin_3665 or MetaCyc_GHYR_3735_MONOMER or MetaCyc_GHYR_2258_MONOMER. KEGG R01068, R01070.
- H(+) + NADH(2-) + 3-phosphonato-D-glyceroyl phosphate(4-) <=> D-glyceraldehyde 3-phosphate + NAD(+) + phosphate in the intracellular. D-glyceraldehyde-3-phosphate:NAD+ oxidoreductase (phosphorylating) (EC 1.2.1.12, 1.2.1.13, 1.2.1.59), encoded by Cpin_1397 or Cpin_5513 or MetaCyc_GHYR_1420_MONOMER or MetaCyc_GHYR_5593_MONOMER. KEGG R01061.
- glycerone phosphate <=> D-glyceraldehyde 3-phosphate in the intracellular. D-glyceraldehyde-3-phosphate aldose-ketose-isomerase (EC 5.3.1.1), encoded by Cpin_6209 or MetaCyc_GHYR_6294_MONOMER. KEGG R01015.
- sedoheptulose 7-phosphate(2-) + D-glyceraldehyde 3-phosphate <=> D-xylulose 5-phosphate(2-) + D-ribose 5-phosphate in the intracellular. Sedoheptulose-7-phosphate:D-glyceraldehyde-3-phosphate glycolaldehyde transferase (EC 2.2.1.1), encoded by Cpin_0183 or Cpin_0391 or MetaCyc_GHYR_186_MONOMER or MetaCyc_GHYR_400_MONOMER or MetaCyc_GHYR_1582_MONOMER or MetaCyc_GHYR_1693_MONOMER or MetaCyc_GHYR_6529_MONOMER. KEGG R01641.
- D-ribulose 5-phosphate(2-) <=> D-ribose 5-phosphate in the intracellular. D-ribose-5-phosphate aldose-ketose-isomerase (EC 5.3.1.20, 5.3.1.6), encoded by Cpin_0762 or Cpin_1019 or Cpin_4587 or MetaCyc_GHYR_777_MONOMER or MetaCyc_GHYR_4663_MONOMER. KEGG R01056.
- D-xylulose 5-phosphate(2-) <=> D-ribulose 5-phosphate(2-) in the intracellular. D-Ribulose-5-phosphate 3-epimerase (EC 5.1.3.1), encoded by Cpin_5433 or MetaCyc_GHYR_5513_MONOMER. KEGG R01529.
- D-xylulose 5-phosphate(2-) + D-erythrose 4-phosphate(2-) <=> D-glyceraldehyde 3-phosphate + beta-D-fructofuranose 6-phosphate(2-) in the intracellular. D-Fructose 6-phosphate:D-glyceraldehyde-3-phosphate glycolaldehyde transferase (EC 2.2.1.1), encoded by Cpin_0183 or Cpin_0391 or MetaCyc_GHYR_186_MONOMER or MetaCyc_GHYR_400_MONOMER or MetaCyc_GHYR_1582_MONOMER or MetaCyc_GHYR_1693_MONOMER or MetaCyc_GHYR_6529_MONOMER. KEGG R01067, R01830.
- H2O + acetyl phosphate(2-) + D-glyceraldehyde 3-phosphate <=> D-xylulose 5-phosphate(2-) + phosphate in the intracellular. D-Xylulose 5-phosphate D-glyceraldehyde-3-phosphate-lyase (adding phosphate; acetyl-phosphate-forming) (EC 4.1.2.22, 4.1.2.9), encoded by Cpin_6387 or MetaCyc_GHYR_6475_MONOMER. KEGG R01621.
- H(+) + 3-phosphonato-D-glyceroyl phosphate(4-) + NADPH <=> NADP(+) + D-glyceraldehyde 3-phosphate + phosphate in the intracellular. D-glyceraldehyde-3-phosphate:NADP+ oxidoreductase (phosphorylating) (EC 1.2.1.13, 1.2.1.59), encoded by Cpin_1397 or Cpin_5513. KEGG R01063.
- CO(2) + pyruvate + NADPH <=> NADP(+) + (S)-malate in the intracellular. (S)-Malate:NADP+ oxidoreductase(oxaloacetate-decarboxylating) (EC 1.1.1.38, 1.1.1.39, 1.1.1.40, 4.1.1.3), encoded by Cpin_1209 or MetaCyc_GHYR_6971_MONOMER or MetaCyc_GHYR_1228_MONOMER. KEGG R00216.
- H(+) + NADH(2-) + oxaloacetate <=> NAD(+) + (S)-malate in the intracellular. (S)-malate:NAD+ oxidoreductase (EC 1.1.1.299, 1.1.1.37, 1.1.1.38), encoded by Cpin_1656 or MetaCyc_GHYR_1701_MONOMER. KEGG R00342.
- NAD(+) + (S)-malate <=> NADH(2-) + CO(2) + pyruvate in the intracellular. (S)-malate:NAD+ oxidoreductase (decarboxylating) (EC 1.1.1.38, 1.1.1.39, 1.1.1.40, 4.1.1.3), encoded by Cpin_1209 or MetaCyc_GHYR_6971_MONOMER. KEGG R00214.
- CO(2) + ADP + phosphoenolpyruvate <=> ATP + oxaloacetate in the intracellular. ATP:oxaloacetate carboxy-lyase (transphosphorylating;phosphoenolpyruvate-forming) (EC 4.1.1.49), encoded by Cpin_6930 or Cpin_1471 or MetaCyc_GHYR_7026_MONOMER. KEGG R00341.
- oxaloacetate + L-glutamate <=> 2-oxoglutarate + L-aspartate(1-) in the intracellular. L-Aspartate:2-oxoglutarate aminotransferase (EC 2.6.1.1), encoded by Cpin_0615 or Cpin_1646 or Cpin_6257 or MetaCyc_GHYR_1691_MONOMER. KEGG R00355.
- pyruvate + L-glutamate <=> 2-oxoglutarate + L-alanine zwitterion in the intracellular. L-Alanine:2-oxoglutarate aminotransferase (EC 2.6.1.2), encoded by Cpin_1259 or Cpin_0615 or Cpin_1646 or Cpin_6257. KEGG R00258.
- H(+) + oxaloacetate + phosphate <=> CO(2) + H2O + phosphoenolpyruvate in the intracellular. phosphate:oxaloacetate carboxy-lyase (adding phosphate;phosphoenolpyruvate-forming) (EC 4.1.1.31), encoded by Cpin_1471 or Cpin_6930. KEGG R00345.
- H(+) + oxaloacetate + NADPH <=> NADP(+) + (S)-malate in the intracellular. (S)-malate:NADP+ oxidoreductase (EC 1.1.1.299, 1.1.1.82), encoded by Cpin_1656 or MetaCyc_GHYR_6971_MONOMER. KEGG R00343.
- H2O + D-fructofuranose 1,6-bisphosphate(4-) <=> beta-D-fructofuranose 6-phosphate(2-) + phosphate in the intracellular. D-Fructose-1,6-bisphosphate 1-phosphohydrolase (EC 3.1.3.11), encoded by Cpin_3065 or Cpin_2322 or MetaCyc_GHYR_3133_MONOMER. KEGG R00762, R04780.
- D-erythrose 4-phosphate(2-) + glycerone phosphate <=> sedoheptulose 1,7-bisphosphate(4-) in the intracellular. Sedoheptulose 1,7-bisphosphate D-glyceraldehyde-3-phosphate-lyase (EC 4.1.2.-, 4.1.2.13), encoded by Cpin_2203 or Cpin_3665. KEGG R01829.
- 3-phosphonato-D-glyceroyl phosphate(4-) + ADP <=> 3-phospho-D-glycerate + ATP in the intracellular. ATP:3-phospho-D-glycerate 1-phosphotransferase (EC 2.7.2.3), encoded by Cpin_1398 or MetaCyc_GHYR_1421_MONOMER. KEGG R01512.

Genes: Cpin_2203, Cpin_3665, MetaCyc_GHYR_3735_MONOMER, MetaCyc_GHYR_2258_MONOMER, Cpin_1397, Cpin_5513, MetaCyc_GHYR_1420_MONOMER, MetaCyc_GHYR_5593_MONOMER, Cpin_6209, MetaCyc_GHYR_6294_MONOMER, Cpin_3065, Cpin_2322, MetaCyc_GHYR_3133_MONOMER, Cpin_1398, MetaCyc_GHYR_1421_MONOMER, Cpin_6930, Cpin_1471, MetaCyc_GHYR_7026_MONOMER, Cpin_1656, MetaCyc_GHYR_1701_MONOMER, Cpin_0183, Cpin_0391, MetaCyc_GHYR_186_MONOMER, MetaCyc_GHYR_400_MONOMER, MetaCyc_GHYR_1582_MONOMER, MetaCyc_GHYR_1693_MONOMER, MetaCyc_GHYR_6529_MONOMER, Cpin_0762, Cpin_1019, Cpin_4587, MetaCyc_GHYR_777_MONOMER, MetaCyc_GHYR_4663_MONOMER, Cpin_5433, MetaCyc_GHYR_5513_MONOMER, Cpin_6387, MetaCyc_GHYR_6475_MONOMER, Cpin_0615, Cpin_1646, Cpin_6257, MetaCyc_GHYR_1691_MONOMER, Cpin_1209, MetaCyc_GHYR_6971_MONOMER, MetaCyc_GHYR_1228_MONOMER, Cpin_1259

Subsystem: Carbon fixation in photosynthetic organisms